AGORA2 Salmonella enterica subsp houtenae serovar 16 z4 z32 str RKS3027: Fructose and mannose metabolism
Organism: Salmonella enterica subsp houtenae serovar 16 z4 z32 str RKS3027
18 reactions and 20 genes.

reaction | equation | compartment | EC | gene rule | PMID
FBA2: D-Fructose 1-Phosphate D-Glyceraldehyde-3-Phosphate-Lyase | D-Fructose 1-phosphate ⇌ Dihydroxyacetone phosphate + D-Glyceraldehyde | cytosol | 4.1.2.13 | D088_RS1000000985085 | -
FCLPA: L-fuculose 1-phosphate aldolase | L-Fuculose 1-phosphate ⇌ Dihydroxyacetone phosphate + (S)-lactaldehyde | cytosol | 4.1.2.17 | D088_RS1000000984650 | -
RMPA: Rhamnulose-1-phosphate aldolase | L-Rhamnulose 1-phosphate ⇌ Dihydroxyacetone phosphate + (S)-lactaldehyde | cytosol | 4.1.2.19 | D088_RS1000000989320 | -
FCI: L-fucose isomerase | L-fucose ⇌ L-fuculose | cytosol | 5.3.1.25 | D088_RS1000000984660 | -
FCLK: L-fuculokinase | ATP + L-fuculose → ADP + L-Fuculose 1-phosphate + H+ | cytosol | 2.7.1.51 | D088_RS1000000984665 | -
HEX4: Hexokinase (D-Mannose:ATP) | ATP + D-Mannose → ADP + H+ + D-Mannose 6-phosphate | cytosol | 2.7.1.1, 2.7.1.7 | - | -
MAN6PI: Mannose-6-Phosphate Isomerase | D-Mannose 6-phosphate ⇌ D-Fructose 6-phosphate | cytosol | 5.3.1.8 | D088_RS1000000978340 or D088_RS1000000981275 | -
M1PD: mannitol-1-phosphate 5-dehydrogenase | D-Mannitol 1-phosphate + NAD+ ⇌ D-Fructose 6-phosphate + H+ + NADH | cytosol | 1.1.1.17 | D088_RS1000000987820 | -
SBTPD: sorbitol-6-phosphate dehydrogenase | NAD+ + D-Sorbitol 6-phosphate ⇌ D-Fructose 6-phosphate + H+ + NADH | cytosol | 1.1.1.140 | D088_RS1000000984065 | -
PMANM: Phosphomannomutase | D-Mannose 1-phosphate ⇌ D-Mannose 6-phosphate | cytosol | 5.4.2.8 | D088_RS1000000981015 or D088_RS01000000971265 | -
MAN1PT2: Mannose-1-Phosphate Guanylyltransferase (GDP) | GDP + H+ + D-Mannose 1-phosphate → GDP-alpha-D-mannose(2-) + phosphate | cytosol | 2.7.7.22 | D088_RS1000000981275 or D088_RS1000000981265 | -
GMAND: GDP-D-Mannose Dehydratase | GDP-alpha-D-mannose(2-) → GDP-4-dehydro-6-deoxy-alpha-D-mannose(2-) + H2O | cytosol | 4.2.1.47 | D088_RS1000000981250 or D088_RS1000000981295 | -
GFUCS: GDP-L-Fucose Synthase | GDP-4-dehydro-6-deoxy-alpha-D-mannose(2-) + H+ + NADPH → GDP-L-fucose(2-) + NADP+ | cytosol | 1.1.1.271 | D088_RS1000000981290 or D088_RS1000000981255 | -
MANA4: Alpha-galactosidase (EC 3.2.1.22) | H2O + mannotriose (beta-1,4) ⇌ D-Galactose + Melibiose | cytosol | 3.2.1.22 | D088_RS1000000990185 | -
RMI: L-rhamnose isomerase | L-Rhamnose ⇌ L-Rhamnulose | cytosol | 5.3.1.14 | D088_RS1000000989325 | -
RMK: rhamnulokinase | ATP + L-Rhamnulose → ADP + H+ + L-Rhamnulose 1-phosphate | cytosol | 2.7.1.5 | D088_RS1000000989330 | -
SBTD_D2: D-Sorbitol Dehydrogenase (D-Fructose Producing) | NAD+ + D-glucitol → D-Fructose + H+ + NADH | cytosol | 1.1.1.14, 1.1.1.15 | - | -
XYLI2: xylose isomerase | D-glucose ⇌ D-Fructose | cytosol | 5.3.1.5 | D088_RS1000000987935 | -